One subsystem of CAG-269_sp904384245 (ParkinsonLab/Chicken_microbiome), a genome-scale metabolic model of an organism or community that the file does not name: 3 reactions and 3 genes.

1. 3-aminopropanal:NAD+ oxidoreductase, EC 1.2.1.3, 1.1.1.70
   2 H+ + NADH + beta-Alanine ⇌ H2O + NAD + 3-Aminopropanal  (cytosol)
   Genes: k141_343_1_1158 or k141_367_6241_3635
   KEGG R00904; MetaNetX MNXR95748

2. 4-aminobutanal:NAD+ 1-oxidoreductase, EC 1.2.1.3, 1.1.1.70
   H2O + NAD + 4-Aminobutanal → 2 H+ + NADH + GABA  (cytosol)
   Genes: k141_343_4_1167 or k141_367_6241_3635
   KEGG R02549; MetaNetX MNXR95191

3. 1-pyrroline dehydrogenase, EC 1.2.1.19, 1.5.1.35
   2 H2O + NAD + 1-Pyrroline → 2 H+ + NADH + GABA  (cytosol)
   Genes: k141_343_4_1167
   MetaNetX MNXR114986

Subsystem: putrescine degradation V